Calvin-Benson-Basshamcycle in an organism or community that the file does not name
Subsystem of PlantCoreMetabolism v2.0.0 (sshameer/Sorghum), a genome-scale metabolic model of an organism or community that the file does not name. It holds 18 reactions.

1. F16ALDOLASE-RXN:Fructose-bisphosphate aldolase, EC 4.1.2.13
   FRUCTOSE-16-DIPHOSPHATE ⇌ DIHYDROXY-ACETONE-PHOSPHATE + Glyceraldehyde3-phosphate  (plastid)

2. TRIOSEPISOMERIZATION-RXN:Triosephosphate isomerase, EC 5.3.1.1
   Glyceraldehyde3-phosphate ⇌ DIHYDROXY-ACETONE-PHOSPHATE  (plastid)

3. SEDOBISALDOL-RXN:NIL, EC 4.1.2.-
   ERYTHROSE-4P + DIHYDROXY-ACETONE-PHOSPHATE → D-SEDOHEPTULOSE-1-7-P2  (plastid)

4. SEDOHEPTULOSE-BISPHOSPHATASE-RXN:Sedoheptulose-bisphosphatase, EC 3.1.3.37
   H2O + D-SEDOHEPTULOSE-1-7-P2 → D-SEDOHEPTULOSE-7-P + Pi  (plastid)

5. 1TRANSKETO-RXN:Transketolase, EC 2.2.1.1
   Glyceraldehyde3-phosphate + D-SEDOHEPTULOSE-7-P ⇌ RIBOSE_5P + XYLULOSE-5-PHOSPHATE  (plastid)

6. RIB5PISOM-RXN:Ribose 5-phosphate epimerase, EC 5.3.1.6
   RIBOSE_5P ⇌ RIBULOSE-5P  (plastid)

7. RIBULP3EPIM-RXN:ribulose phosphate 3-epimerase, EC 5.1.3.1
   RIBULOSE-5P ⇌ XYLULOSE-5-PHOSPHATE  (plastid)

8. 2TRANSKETO-RXN:Transketolase, EC 2.2.1.1
   ERYTHROSE-4P + XYLULOSE-5-PHOSPHATE ⇌ FRUCTOSE-6P + Glyceraldehyde3-phosphate  (plastid)

9. PHOSPHORIBULOKINASE-RXN:Phosphoribulokinase, EC 2.7.1.19
   RIBULOSE-5P + 0.1 aATP + 0.9 ATP → 0.9 H+ + D-RIBULOSE-15-P2 + 0.8 ADP + 0.2 aADP  (plastid)

10. RIBULOSE-BISPHOSPHATE-CARBOXYLASE-RXN:Ribulose-bisphosphate carboxylase, EC 4.1.1.39
   H2O + CARBON-DIOXIDE + D-RIBULOSE-15-P2 → 2 3-Phosphoglycerate + 2 H+  (plastid)

11. PHOSGLYPHOS-RXN:Phosphoglycerate kinase, EC 2.7.2.3
   0.1 H+ + 0.1 aATP + 3-Phosphoglycerate + 0.9 ATP ⇌ 1,3-Bisphospho-D-glycerate + 0.2 aADP + 0.8 ADP  (plastid)

12. 1.2.1.13-RXN:Glyceraldehyde-3-phosphate dehydrogenase (NADP+) (phosphorylating)
   1,3-Bisphospho-D-glycerate + NADPH + H+ → NADP + Glyceraldehyde3-phosphate + Pi  (plastid)

13. F16ALDOLASE-RXN:Fructose-bisphosphate aldolase, EC 4.1.2.13
   FRUCTOSE-16-DIPHOSPHATE ⇌ Glyceraldehyde3-phosphate + DIHYDROXY-ACETONE-PHOSPHATE  (cytoplasm)

14. TRIOSEPISOMERIZATION-RXN:Triosephosphate isomerase, EC 5.3.1.1
   Glyceraldehyde3-phosphate ⇌ DIHYDROXY-ACETONE-PHOSPHATE  (cytoplasm)

15. RIBULP3EPIM-RXN:ribulose phosphate 3-epimerase, EC 5.1.3.1
   RIBULOSE-5P ⇌ XYLULOSE-5-PHOSPHATE  (cytoplasm)

16. F16BDEPHOS-RXN:Fructose-bisphosphatase, EC 3.1.3.11
   H2O + 0.3 H+ + FRUCTOSE-16-DIPHOSPHATE → FRUCTOSE-6P + 0.7 Pi + 0.3 aPi  (cytoplasm)

17. F16BDEPHOS-RXN:Fructose-bisphosphatase, EC 3.1.3.11
   H2O + FRUCTOSE-16-DIPHOSPHATE → Pi + FRUCTOSE-6P  (plastid)

18. PHOSGLYPHOS-RXN:Phosphoglycerate kinase, EC 2.7.2.3
   0.65 ATP + 0.35 aATP + 0.15 H+ + 3-Phosphoglycerate ⇌ 1,3-Bisphospho-D-glycerate + 0.5 ADP + 0.5 aADP  (cytoplasm)